A KEGG organism pathway
Organism: Yersinia pestis PBM19 (Prokaryotes > Bacteria > Enterobacteria > Yersinia)
Projected from a reference pathway through KEGG orthologs, so not all of it need apply to this organism.

Genes:
- CH59_1115: membrane MotB of proton-channel complex MotA/MotB family protein [K02557]
- motA (CH59_1116): flagellar motor stator protein MotA [K02556]
- CH59_1117: RNA polymerase sigma factor, FliA/WhiG family protein [K02405]
- CH59_1118: flagellar basal body-associated FliL family protein [K02415]
- CH59_1119: flagellar hook-length control FliK family protein [K02414]
- fliS (CH59_1121): flagellar protein FliS [K02422]
- CH59_1122: flagellar hook-associated family protein [K02407]
- CH59_1123: hypothetical protein [K02406]
- CH59_1124: hypothetical protein [K02406]
- CH59_1125: hypothetical protein [K02406]
- flgL (CH59_1129): flagellar hook-associated protein 3 [K02397]
- flgK (CH59_1130): flagellar hook-associated protein FlgK [K02396]
- CH59_1131: rod binding family protein [K02395]
- CH59_1132: flagellar P-ring family protein [K02394]
- CH59_1133: flagellar L-ring family protein [K02393]
- flgG (CH59_1134): flagellar basal-body rod protein FlgG [K02392]
- CH59_1135: flagellar hook-basal body family protein [K02391]
- CH59_1138: flagellar hook-basal body family protein [K02390]
- CH59_1139: hypothetical protein [K02389]
- flgC (CH59_1140): flagellar basal-body rod protein FlgC [K02388]
- flgB (CH59_1141): flagellar basal-body rod protein FlgB [K02387]
- flgA (CH59_1142): flagella basal body P-ring formation protein FlgA [K02386]
- flgM (CH59_1143): flagellar biosynthesis anti-sigma factor FlgM [K02398]
- CH59_1144: flgN family protein [K02399]
- CH59_1146: ATPase, FliI/YscN family protein [K02412; EC 7.4.2.8]
- CH59_1147: hypothetical protein [K02411]
- CH59_1148: fliG middle domain protein [K02410]
- fliF (CH59_1149): flagellar M-ring protein FliF [K02409]
- fliE (CH59_1150): flagellar hook-basal body complex protein FliE [K02408]
- CH59_1152: surface presentation of antigens family protein [K02416]
- fliN (CH59_1153): flagellar motor switch protein FliN [K02417]
- fliP (CH59_1154): flagellar biosynthetic protein FliP [K02419]
- fliQ (CH59_1155): flagellar biosynthetic protein FliQ [K02420]
- fliR (CH59_1156): flagellar biosynthetic protein FliR [K02421]
- flhB (CH59_1157): flagellar biosynthetic protein FlhB [K02401]
- CH59_1158: FHIPEP family protein [K02400]
- rpoD (CH59_1221): RNA polymerase sigma factor RpoD [K03086]
- motB (CH59_173): motility protein B [K02557]
- motA (CH59_174): flagellar motor stator protein MotA [K02556]
- flhC (CH59_175): flagellar transcriptional regulator FlhC [K02402]
- CH59_176: flagellar transcriptional activator family protein [K02403]
- rpoN (CH59_2465): RNA polymerase sigma-54 factor [K03092]
- CH59_3320: bacterial extracellular solute-binding s, 3 family protein [K02424]
- fliZ (CH59_3322): flagellar regulatory protein FliZ [K02425]
- fliA (CH59_3323): RNA polymerase sigma factor for flagellar operon [K02405]
- CH59_3324: hypothetical protein [K02406]
- fliD (CH59_3325): flagellar hook-associated protein 2 [K02407]
- fliS (CH59_3326): flagellar protein FliS [K02422]
- fliT (CH59_3327): flagellar protein FliT [K02423]
- fliE (CH59_3334): flagellar hook-basal body complex protein FliE [K02408]
- fliF (CH59_3335): flagellar M-ring protein FliF [K02409]
- fliG (CH59_3336): flagellar motor switch protein FliG [K02410]
- CH59_3337: flagellar assembly FliH family protein [K02411]
- fliI (CH59_3338): flagellar protein export ATPase FliI [K02412; EC 7.4.2.8]
- fliJ (CH59_3339): flagellar export protein FliJ [K02413]
- CH59_3340: flagellar hook-length control FliK family protein [K02414]
- CH59_3341: flagellar basal body-associated FliL family protein [K02415]
- fliM (CH59_3342): flagellar motor switch protein FliM [K02416]
- fliN (CH59_3343): flagellar motor switch protein FliN [K02417]
- fliO (CH59_3344): flagellar biosynthetic protein FliO [K02418]
- fliP (CH59_3345): flagellar biosynthetic protein FliP [K02419]
- fliQ (CH59_3346): flagellar biosynthetic protein FliQ [K02420]
- fliR (CH59_3347): flagellar biosynthetic protein FliR [K02421]
- flgL (CH59_3357): flagellar hook-associated protein 3 [K02397]
- flgK (CH59_3358): flagellar hook-associated protein FlgK [K02396]
- flgJ (CH59_3359): flagellar rod assembly protein/muramidase FlgJ [K02395]
- CH59_3360: flagellar P-ring family protein [K02394]
- CH59_3361: flagellar L-ring family protein [K02393]
- flgG (CH59_3362): flagellar basal-body rod protein FlgG [K02392]
- CH59_3363: flagellar hook-basal body family protein [K02391]
- CH59_3364: flagellar hook-basal body family protein [K02390]
- flgD (CH59_3365): basal-body rod modification protein flgD [K02389]
- flgC (CH59_3366): flagellar basal-body rod protein FlgC [K02388]
- flgB (CH59_3367): flagellar basal-body rod protein FlgB [K02387]
- flgA (CH59_3368): flagella basal body P-ring formation protein FlgA [K02386]
- flgM (CH59_3369): flagellar biosynthesis anti-sigma factor FlgM [K02398]
- CH59_3370: flgN family protein [K02399]
- flhE (CH59_3374): flagellar protein flhE [K03516]
- flhA (CH59_3375): flagellar biosynthesis protein FlhA [K02400]
- flhB (CH59_3376): flagellar biosynthetic protein FlhB [K02401]

This pathway is Flagellar assembly - Yersinia pestis PBM19.
KEGG pathway ypw02040
Class: Cellular Processes > Cell motility

Related pathways:
- Bacterial chemotaxis; Bacterial secretion system
